One subsystem of AGORA2 Salmonella enterica subsp enterica serovar Newport str SL317, a genome-scale metabolic model of Salmonella enterica subsp enterica serovar Newport str SL317, version 2.01: 14 reactions and 19 genes.

1. Erythrose 4-phosphate dehydrogenase, EC 1.2.1.72
   D-Erythrose 4-phosphate + Water + Nicotinamide adenine dinucleotide <-> 4-Phospho-D-erythronate + 2 proton + Nicotinamide adenine dinucleotide - reduced  (cytosol)
   Genes: SNSL317_RS11575 or (WP_000218338.1 or SNSL317_RS13300)

2. Erythronate 4-phosphate (4per) dehydrogenase, EC 1.1.1.290
   4-Phospho-D-erythronate + Nicotinamide adenine dinucleotide <-> proton + Nicotinamide adenine dinucleotide - reduced + 2-Oxo-3-hydroxy-4-phosphobutanoate  (cytosol)
   Genes: 454168.5.3004_3.peg

3. O-Phospho-4-hydroxy-L-threonine:2-oxoglutarate aminotransferase, EC 2.6.1.52
   L-glutamate + 2-Oxo-3-hydroxy-4-phosphobutanoate <-> 2-Oxoglutarate + O-Phospho-4-hydroxy-L-threonine  (cytosol)
   Genes: 454168.5.3566.peg

4. 4-Hydroxy-L-threonine synthase, EC 4.2.3.1
   Water + O-Phospho-4-hydroxy-L-threonine -> 4-Hydroxy-L-threonine + hydrogenphosphate  (cytosol)
   Genes: WP_000781105.1 or SNSL317_RS16125

5. NAD-dependent threonine 4-phosphate dehydrogenase, EC 1.1.1.262
   Nicotinamide adenine dinucleotide + O-Phospho-4-hydroxy-L-threonine <-> 2-Amino-3-oxo-4-phosphonooxybutyrate + proton + Nicotinamide adenine dinucleotide - reduced  (cytosol)
   Genes: 454168.5.1658_6.peg

6. 4-hydroxythreonine-4-phosphate dehydrogenase, EC 1.1.1.262
   2-Amino-3-oxo-4-phosphonooxybutyrate + proton -> 3-Amino-2-oxopropyl phosphate + Carbon dioxide  (cytosol)
   Genes: SNSL317_RS15370 or SNSL317_RS15725

7. pyridoxine 5-phosphate synthase, EC 2.6.99.2
   3-Amino-2-oxopropyl phosphate + 1-deoxy-D-xylulose 5-phosphate -> 2 Water + proton + Pyridoxine 5-phosphate + hydrogenphosphate  (cytosol)
   Genes: 454168.5.3642.peg

8. Pyridoxine 5-Phosphate Oxidase, EC 1.4.3.5
   O2 + Pyridoxine 5-phosphate -> Hydrogen peroxide + Pyridoxal 5-phosphate  (cytosol)
   Genes: 454168.5.607.peg

9. pyridoxine 5-phosphate oxidase (anaerboic, EC 1.4.3.5
   Nicotinamide adenine dinucleotide + Pyridoxine 5-phosphate -> proton + Nicotinamide adenine dinucleotide - reduced + Pyridoxal 5-phosphate  (cytosol)

10. 4-(phosphonooxy)threonine:NAD oxidoreductase
   Nicotinamide adenine dinucleotide + O-Phospho-4-hydroxy-L-threonine <-> 3-Amino-2-oxopropyl phosphate + Carbon dioxide + Nicotinamide adenine dinucleotide - reduced  (cytosol)
   Genes: SNSL317_RS15725 or SNSL317_RS15370

11. Pyridoxamine Kinase, EC 2.7.1.35
   ATP + Pyridoxamine -> ADP + proton + Pyridoxamine 5-phosphate  (cytosol)
   Genes: (SNSL317_RS10835 or SNSL317_RS25230) or (WP_000241685.1 or SNSL317_RS16130)

12. Pyridoxamine 5-Phosphate Oxidase, EC 1.4.3.5
   Water + O2 + Pyridoxamine 5-phosphate -> Hydrogen peroxide + Ammonium + Pyridoxal 5-phosphate  (cytosol)
   Genes: SNSL317_RS10845

13. Pyridoxal Kinase, EC 2.7.1.35
   ATP + Pyridoxal -> ADP + proton + Pyridoxal 5-phosphate  (cytosol)
   Genes: 454168.5.3789_11.peg or 454168.5.605_11.peg

14. Pyridoxine Kinase, EC 2.7.1.35
   ATP + Pyridoxine -> ADP + proton + Pyridoxine 5-phosphate  (cytosol)
   Genes: (SNSL317_RS25230 or SNSL317_RS10835) or (WP_000241685.1 or SNSL317_RS16130)

Subsystem: Vitamin B6 metabolism